Reactions with no subsystem in Homo sapiens (part 21 of 108)
Subsystem of ecHuman-integrated (HanhanXioyoge/ECOMAP), a genome-scale metabolic model of Homo sapiens. It holds 26638 reactions and 2328 genes.

4772. NAD+:poly(adenosine diphosphate D-ribose)ADP-D-ribosyltransferase, EC 2.4.2.30
   (ADP-D-ribosyl)n+1-acceptor + NAD+ => (ADP-D-ribosyl)n-acceptor + H+ + nicotinamide  (cytosol)
   Genes: PARP12

4773. NAD+:poly(adenosine diphosphate D-ribose)ADP-D-ribosyltransferase (reversible), EC 2.4.2.30
   (ADP-D-ribosyl)n-acceptor + H+ + nicotinamide => (ADP-D-ribosyl)n+1-acceptor + NAD+  (cytosol)
   Genes: PARP4

4774. NAD+:poly(adenosine diphosphate D-ribose)ADP-D-ribosyltransferase, EC 2.4.2.30
   (ADP-D-ribosyl)n+1-acceptor + NAD+ => (ADP-D-ribosyl)n-acceptor + H+ + nicotinamide  (cytosol)
   Genes: PARP4

4775. NAD+:poly(adenosine diphosphate D-ribose)ADP-D-ribosyltransferase (reversible), EC 2.4.2.30
   (ADP-D-ribosyl)n-acceptor + H+ + nicotinamide => (ADP-D-ribosyl)n+1-acceptor + NAD+  (cytosol)
   Genes: ZC3HAV1

4776. NAD+:poly(adenosine diphosphate D-ribose)ADP-D-ribosyltransferase, EC 2.4.2.30
   (ADP-D-ribosyl)n+1-acceptor + NAD+ => (ADP-D-ribosyl)n-acceptor + H+ + nicotinamide  (cytosol)
   Genes: ZC3HAV1

4777. NAD+:poly(adenosine diphosphate D-ribose)ADP-D-ribosyltransferase (reversible), EC 2.4.2.30
   (ADP-D-ribosyl)n-acceptor + H+ + nicotinamide => (ADP-D-ribosyl)n+1-acceptor + NAD+  (cytosol)
   Genes: PARP11

4778. NAD+:poly(adenosine diphosphate D-ribose)ADP-D-ribosyltransferase, EC 2.4.2.30
   (ADP-D-ribosyl)n+1-acceptor + NAD+ => (ADP-D-ribosyl)n-acceptor + H+ + nicotinamide  (cytosol)
   Genes: PARP11

4779. NAD+:poly(adenosine diphosphate D-ribose)ADP-D-ribosyltransferase (reversible), EC 2.4.2.30
   (ADP-D-ribosyl)n-acceptor + H+ + nicotinamide => (ADP-D-ribosyl)n+1-acceptor + NAD+  (cytosol)
   Genes: PARP2

4780. NAD+:poly(adenosine diphosphate D-ribose)ADP-D-ribosyltransferase, EC 2.4.2.30
   (ADP-D-ribosyl)n+1-acceptor + NAD+ => (ADP-D-ribosyl)n-acceptor + H+ + nicotinamide  (cytosol)
   Genes: PARP2

4781. NAD+:poly(adenosine diphosphate D-ribose)ADP-D-ribosyltransferase (reversible), EC 2.4.2.30
   (ADP-D-ribosyl)n-acceptor + H+ + nicotinamide => (ADP-D-ribosyl)n+1-acceptor + NAD+  (cytosol)
   Genes: PARP6

4782. NAD+:poly(adenosine diphosphate D-ribose)ADP-D-ribosyltransferase, EC 2.4.2.30
   (ADP-D-ribosyl)n+1-acceptor + NAD+ => (ADP-D-ribosyl)n-acceptor + H+ + nicotinamide  (cytosol)
   Genes: PARP6

4783. NAD+:poly(adenosine diphosphate D-ribose)ADP-D-ribosyltransferase (reversible), EC 2.4.2.30
   (ADP-D-ribosyl)n-acceptor + H+ + nicotinamide => (ADP-D-ribosyl)n+1-acceptor + NAD+  (cytosol)
   Genes: PARP9

4784. NAD+:poly(adenosine diphosphate D-ribose)ADP-D-ribosyltransferase, EC 2.4.2.30
   (ADP-D-ribosyl)n+1-acceptor + NAD+ => (ADP-D-ribosyl)n-acceptor + H+ + nicotinamide  (cytosol)
   Genes: PARP9

4785. inosine:phosphate alpha-D-ribosyltransferase (reversible), EC 2.4.2.1
   hypoxanthine + ribose-1-phosphate => inosine + Pi  (cytosol)
   Genes: PNP

4786. Insosine Kinase
   ATP + inosine => ADP + H+ + IMP  (cytosol)

4787. IMP:L-aspartate ligase (GDP-forming), EC 6.3.4.4
   aspartate + GTP + IMP => adenylosuccinate + GDP + 2 H+ + Pi  (cytosol)
   Genes: ADSS1

4788. N6-(1,2-dicarboxyethyl)AMP AMP-lyase (fumarate-forming) (reversible), EC 4.3.2.2
   adenylosuccinate => AMP + fumarate  (cytosol)
   Genes: ADSL

4789. N6-(1,2-dicarboxyethyl)AMP AMP-lyase (fumarate-forming), EC 4.3.2.2
   AMP + fumarate => adenylosuccinate  (cytosol)
   Genes: TNRC6B

4790. N6-(1,2-dicarboxyethyl)AMP AMP-lyase (fumarate-forming), EC 4.3.2.2
   AMP + fumarate => adenylosuccinate  (cytosol)
   Genes: ADSL

4791. inosine 5'-monophosphate phosphohydrolase, EC 3.1.3.5
   H2O + IMP => inosine + Pi  (cytosol)
   Genes: ACP3

4792. inosine 5'-monophosphate phosphohydrolase, EC 3.1.3.5
   H2O + IMP => inosine + Pi  (cytosol)
   Genes: NT5M

4793. inosine 5'-monophosphate phosphohydrolase, EC 3.1.3.5
   H2O + IMP => inosine + Pi  (cytosol)
   Genes: NT5C2

4794. inosine 5'-monophosphate phosphohydrolase, EC 3.1.3.5
   H2O + IMP => inosine + Pi  (cytosol)
   Genes: NT5C1A

4795. inosine 5'-monophosphate phosphohydrolase, EC 3.1.3.5
   H2O + IMP => inosine + Pi  (cytosol)
   Genes: NT5C3A

4796. inosine 5'-monophosphate phosphohydrolase, EC 3.1.3.5
   H2O + IMP => inosine + Pi  (cytosol)
   Genes: NT5C

4797. inosine 5'-monophosphate phosphohydrolase, EC 3.1.3.5
   H2O + IMP => inosine + Pi  (cytosol)
   Genes: NT5E

4798. inosine 5'-monophosphate phosphohydrolase, EC 3.1.3.5
   H2O + IMP => inosine + Pi  (cytosol)
   Genes: NT5C3B

4799. inosine 5'-monophosphate phosphohydrolase, EC 3.1.3.5
   H2O + IMP => inosine + Pi  (cytosol)
   Genes: RBAK

4800. inosine 5'-monophosphate phosphohydrolase, EC 3.1.3.5
   H2O + IMP => inosine + Pi  (cytosol)
   Genes: NT5C1B

4801. uridine:phosphate alpha-D-ribosyltransferase (reversible), EC 2.4.2.3
   ribose-1-phosphate + uracil => Pi + uridine  (cytosol)
   Genes: UPP2

4802. uridine:phosphate alpha-D-ribosyltransferase, EC 2.4.2.3
   Pi + uridine => ribose-1-phosphate + uracil  (cytosol)
   Genes: UPP1

4803. uridine:phosphate alpha-D-ribosyltransferase (reversible), EC 2.4.2.3
   ribose-1-phosphate + uracil => Pi + uridine  (cytosol)
   Genes: UPP1

4804. ATP:uridine 5'-phosphotransferase, EC 2.7.1.48
   ATP + uridine => ADP + H+ + UMP  (cytosol)
   Genes: UCK1

4805. uridine 5'-monophosphate phosphohydrolase, EC 3.1.3.5
   H2O + UMP => Pi + uridine  (cytosol)
   Genes: NT5C1A

4806. ATP:uridine 5'-phosphotransferase, EC 2.7.1.48
   ATP + uridine => ADP + H+ + UMP  (cytosol)
   Genes: UCK2

4807. uridine 5'-monophosphate phosphohydrolase, EC 3.1.3.5
   H2O + UMP => Pi + uridine  (cytosol)
   Genes: NT5C3A

4808. ATP:uridine 5'-phosphotransferase, EC 2.7.1.48
   ATP + uridine => ADP + H+ + UMP  (cytosol)
   Genes: UCKL1

4809. uridine 5'-monophosphate phosphohydrolase, EC 3.1.3.5
   H2O + UMP => Pi + uridine  (cytosol)
   Genes: NT5C

4810. GTP:uridine 5'-phosphotransferase, EC 2.7.1.48
   GTP + uridine => GDP + H+ + UMP  (cytosol)
   Genes: UCK1

4811. uridine 5'-monophosphate phosphohydrolase, EC 3.1.3.5
   H2O + UMP => Pi + uridine  (cytosol)
   Genes: NT5E

4812. GTP:uridine 5'-phosphotransferase, EC 2.7.1.48
   GTP + uridine => GDP + H+ + UMP  (cytosol)
   Genes: UCK2

4813. uridine 5'-monophosphate phosphohydrolase, EC 3.1.3.5
   H2O + UMP => Pi + uridine  (cytosol)
   Genes: NT5C3B

4814. GTP:uridine 5'-phosphotransferase, EC 2.7.1.48
   GTP + uridine => GDP + H+ + UMP  (cytosol)
   Genes: UCKL1

4815. uridine 5'-monophosphate phosphohydrolase, EC 3.1.3.5
   H2O + UMP => Pi + uridine  (cytosol)
   Genes: NT5C1B

4816. MAR05352_EXP_1, EC 2.7.1.48
   dUTP + uridine => dUDP + H+ + UMP  (cytosol)
   Genes: UCK1

4817. ATP:dUMP phosphotransferase, EC 2.7.4.9
   ADP + dUDP => ATP + dUMP  (cytosol)
   Genes: DTYMK

4818. 2'-deoxyuridine 5'-monophosphate phosphohydrolase, EC 3.1.3.-
   dUMP + H2O => deoxyuridine + Pi  (cytosol)
   Genes: NT5M

4819. MAR06623, EC 2.7.1.21
   deoxyuridine + dGTP => dGDP + dUMP + H+  (cytosol)
   Genes: TK1

4820. ATP:dGDP phosphotransferase (reversible), EC 2.7.4.6
   ATP + dGDP => ADP + dGTP  (cytosol)
   Genes: NME3

4821. ATP:dGDP phosphotransferase, EC 2.7.4.6
   ADP + dGTP => ATP + dGDP  (cytosol)
   Genes: NME3

4822. ATP:dGDP phosphotransferase (reversible), EC 2.7.4.6
   ATP + dGDP => ADP + dGTP  (cytosol)
   Genes: NME4

4823. ATP:dGDP phosphotransferase, EC 2.7.4.6
   ADP + dGTP => ATP + dGDP  (cytosol)
   Genes: NME4

4824. ATP:dGDP phosphotransferase (reversible), EC 2.7.4.6
   ATP + dGDP => ADP + dGTP  (cytosol)
   Genes: NME7

4825. ATP:dGDP phosphotransferase, EC 2.7.4.6
   ADP + dGTP => ATP + dGDP  (cytosol)
   Genes: NME7

4826. ATP:dGDP phosphotransferase (reversible), EC 2.7.4.6
   ATP + dGDP => ADP + dGTP  (cytosol)
   Genes: NME6

4827. ATP:dGDP phosphotransferase, EC 2.7.4.6
   ADP + dGTP => ATP + dGDP  (cytosol)
   Genes: NME6

4828. ATP:dGDP phosphotransferase (reversible), EC 2.7.4.6
   ATP + dGDP => ADP + dGTP  (cytosol)
   Genes: NME1

4829. ATP:dGDP phosphotransferase, EC 2.7.4.6
   ADP + dGTP => ATP + dGDP  (cytosol)
   Genes: NME1

4830. ATP:dGDP phosphotransferase (reversible), EC 2.7.4.6
   ATP + dGDP => ADP + dGTP  (cytosol)
   Genes: NME2

4831. ATP:dGDP phosphotransferase, EC 2.7.4.6
   ADP + dGTP => ATP + dGDP  (cytosol)
   Genes: NME2

4832. dGTP:pyruvate 2-O-phosphotransferase, EC 2.7.1.40
   dGDP + H+ + PEP => dGTP + pyruvate  (cytosol)
   Genes: PKM

4833. Adenosine Kinase
   adenosine + dGTP => AMP + dGDP + H+  (cytosol)

4834. dGTP:pyruvate 2-O-phosphotransferase, EC 2.7.1.40
   dGDP + H+ + PEP => dGTP + pyruvate  (cytosol)
   Genes: PKLR

4835. (reversible), EC 2.7.4.14
   dGTP + UMP => dGDP + UDP  (cytosol)
   Genes: CMPK1

4836. ATP:dGMP phosphotransferase, EC 2.7.4.8
   ADP + dGDP => ATP + dGMP  (cytosol)
   Genes: GUK1

4837. 2'-deoxyguanosine 5'-monophosphate phosphohydrolase, EC 3.1.3.5
   dGMP + H2O => deoxyguanosine + Pi  (cytosol)
   Genes: NT5M

4838. 2'-deoxyguanosine 5'-monophosphate phosphohydrolase, EC 3.1.3.5
   dGMP + H2O => deoxyguanosine + Pi  (cytosol)
   Genes: NT5C2

4839. 2'-deoxyguanosine 5'-monophosphate phosphohydrolase, EC 3.1.3.5
   dGMP + H2O => deoxyguanosine + Pi  (cytosol)
   Genes: NT5C1A

4840. 2'-deoxyguanosine 5'-monophosphate phosphohydrolase, EC 3.1.3.5
   dGMP + H2O => deoxyguanosine + Pi  (cytosol)
   Genes: NT5C3A

4841. 2'-deoxyguanosine 5'-monophosphate phosphohydrolase, EC 3.1.3.5
   dGMP + H2O => deoxyguanosine + Pi  (cytosol)
   Genes: NT5C

4842. 2'-deoxyguanosine 5'-monophosphate phosphohydrolase, EC 3.1.3.5
   dGMP + H2O => deoxyguanosine + Pi  (cytosol)
   Genes: NT5E

4843. 2'-deoxyguanosine 5'-monophosphate phosphohydrolase, EC 3.1.3.5
   dGMP + H2O => deoxyguanosine + Pi  (cytosol)
   Genes: NT5C3B

4844. 2'-deoxyguanosine 5'-monophosphate phosphohydrolase, EC 3.1.3.5
   dGMP + H2O => deoxyguanosine + Pi  (cytosol)
   Genes: RBAK

4845. 2'-deoxyguanosine 5'-monophosphate phosphohydrolase, EC 3.1.3.5
   dGMP + H2O => deoxyguanosine + Pi  (cytosol)
   Genes: NT5C1B

4846. ATP:dGMP phosphotransferase (reversible), EC 2.7.4.8
   ATP + dGMP => ADP + dGDP  (cytosol)
   Genes: GUK1

4847. MAR07873, EC 2.7.4.14
   dGDP + UDP => dGTP + UMP  (cytosol)
   Genes: CMPK1

4848. (reversible), EC 2.7.4.14
   CMP + dGTP => CDP + dGDP  (cytosol)
   Genes: CMPK1

4849. MAR03967, EC 2.7.4.14
   CDP + GDP => CMP + GTP  (cytosol)
   Genes: CMPK1

4850. ATP:CMP phosphotransferase, EC 2.7.4.14, 2.7.4.25
   ADP + CDP => ATP + CMP  (cytosol)
   Genes: CMPK1

4851. ATP:CDP phosphotransferase (reversible), EC 2.7.4.6
   ATP + CDP => ADP + CTP  (cytosol)
   Genes: NME3

4852. Phosphatidate Cytidylyltransferase, EC 2.7.7.41
   CTP + H+ + phosphatidate-LD-PI pool => CDP-diacylglycerol-LD-PI pool + PPi  (cytosol)
   Genes: CDS2

4853. CDP-diacylglycerol:myo-inositol 3-phosphatidyltransferase, EC 2.7.8.11
   CDP-diacylglycerol-LD-PI pool + inositol => CMP + H+ + PI pool  (cytosol)
   Genes: CDIPT

4854. MAR00663_EXP_1, EC 3.1.4.11
   H2O + PI pool => 1,2-diacylglycerol-LD-PI pool + H+ + inositol-1-phosphate  (cytosol)
   Genes: PLCB4

4855. 1,2-diacyl-sn-glycerol acylhydrolase, EC 3.1.1.3
   1,2-diacylglycerol-LD-PI pool + H2O => 1-acylglycerol-LD-PI pool + H+ + fatty acid pool  (cytosol)
   Genes: PNPLA4

4856. ATP:acylglycerol 3-phosphotransferase, EC 2.7.1.94
   1-acylglycerol-LD-PI pool + ATP => ADP + H+ + 1-acylglycerol-3P pool  (cytosol)
   Genes: AGK

4857. acyl-CoA:1-acyl-sn-glycerol-3-phosphate 2-O-acyltransferase, EC 2.3.1.51
   1-acylglycerol-3P pool + acyl-CoA pool => CoA + phosphatidate-LD-PC pool  (cytosol)
   Genes: AGPAT2

4858. 1,2-diacyl-sn-glycerol 3-phosphate phosphohydrolase, EC 3.1.3.4
   H2O + phosphatidate-LD-PC pool => 1,2-diacylglycerol-LD-PC pool + Pi  (cytosol)
   Genes: PLPPR4

4859. 1,2-diacyl-sn-glycerol acylhydrolase, EC 3.1.1.3
   1,2-diacylglycerol-LD-PC pool + H2O => 1-acylglycerol-LD-PC pool + H+ + fatty acid pool  (cytosol)
   Genes: PNLIPRP2

4860. 1,2-diacyl-sn-glycerol acylhydrolase, EC 3.1.1.3
   1,2-diacylglycerol-LD-PC pool + H2O => 1-acylglycerol-LD-PC pool + H+ + fatty acid pool  (cytosol)
   Genes: LIPE

4861. 1,2-diacyl-sn-glycerol acylhydrolase, EC 3.1.1.3
   1,2-diacylglycerol-LD-PC pool + H2O => 1-acylglycerol-LD-PC pool + H+ + fatty acid pool  (cytosol)
   Genes: PNPLA3

4862. 1,2-diacyl-sn-glycerol acylhydrolase, EC 3.1.1.3
   1,2-diacylglycerol-LD-PC pool + H2O => 1-acylglycerol-LD-PC pool + H+ + fatty acid pool  (cytosol)
   Genes: LIPG

4863. 1,2-diacyl-sn-glycerol acylhydrolase, EC 3.1.1.3
   1,2-diacylglycerol-LD-PC pool + H2O => 1-acylglycerol-LD-PC pool + H+ + fatty acid pool  (cytosol)
   Genes: AADAC

4864. 1,2-diacyl-sn-glycerol acylhydrolase, EC 3.1.1.3
   1,2-diacylglycerol-LD-PC pool + H2O => 1-acylglycerol-LD-PC pool + H+ + fatty acid pool  (cytosol)
   Genes: DAGLA

4865. 1,2-diacyl-sn-glycerol acylhydrolase, EC 3.1.1.3
   1,2-diacylglycerol-LD-PC pool + H2O => 1-acylglycerol-LD-PC pool + H+ + fatty acid pool  (cytosol)
   Genes: DAGLB

4866. 1,2-diacyl-sn-glycerol acylhydrolase, EC 3.1.1.3
   1,2-diacylglycerol-LD-PC pool + H2O => 1-acylglycerol-LD-PC pool + H+ + fatty acid pool  (cytosol)
   Genes: LIPC

4867. 1,2-diacyl-sn-glycerol acylhydrolase, EC 3.1.1.3
   1,2-diacylglycerol-LD-PC pool + H2O => 1-acylglycerol-LD-PC pool + H+ + fatty acid pool  (cytosol)
   Genes: CEL

4868. 1,2-diacyl-sn-glycerol 3-phosphate phosphohydrolase, EC 3.1.3.4
   H2O + phosphatidate-LD-PC pool => 1,2-diacylglycerol-LD-PC pool + Pi  (cytosol)
   Genes: PLPPR3

4869. 1,2-diacyl-sn-glycerol 3-phosphate phosphohydrolase, EC 3.1.3.4
   H2O + phosphatidate-LD-PC pool => 1,2-diacylglycerol-LD-PC pool + Pi  (cytosol)
   Genes: LPIN3

4870. 1,2-diacyl-sn-glycerol 3-phosphate phosphohydrolase, EC 3.1.3.4
   H2O + phosphatidate-LD-PC pool => 1,2-diacylglycerol-LD-PC pool + Pi  (cytosol)
   Genes: LPIN1

4871. 1,2-diacyl-sn-glycerol 3-phosphate phosphohydrolase, EC 3.1.3.4
   H2O + phosphatidate-LD-PC pool => 1,2-diacylglycerol-LD-PC pool + Pi  (cytosol)
   Genes: PLPP2

4872. 1,2-diacyl-sn-glycerol 3-phosphate phosphohydrolase, EC 3.1.3.4
   H2O + phosphatidate-LD-PC pool => 1,2-diacylglycerol-LD-PC pool + Pi  (cytosol)
   Genes: PLPP5

4873. acyl-CoA:1-acyl-sn-glycerol-3-phosphate 2-O-acyltransferase, EC 2.3.1.51
   1-acylglycerol-3P pool + acyl-CoA pool => CoA + phosphatidate-LD-PC pool  (cytosol)
   Genes: MBOAT1

4874. acyl-CoA:1-acyl-sn-glycerol-3-phosphate 2-O-acyltransferase, EC 2.3.1.51
   1-acylglycerol-3P pool + acyl-CoA pool => CoA + phosphatidate-LD-PC pool  (cytosol)
   Genes: LCLAT1

4875. acyl-CoA:1-acyl-sn-glycerol-3-phosphate 2-O-acyltransferase, EC 2.3.1.51
   1-acylglycerol-3P pool + acyl-CoA pool => CoA + phosphatidate-LD-PC pool  (cytosol)
   Genes: AGPAT1

4876. acyl-CoA:1-acyl-sn-glycerol-3-phosphate 2-O-acyltransferase, EC 2.3.1.51
   1-acylglycerol-3P pool + acyl-CoA pool => CoA + phosphatidate-LD-PE pool  (cytosol)
   Genes: ABHD5

4877. 1,2-diacyl-sn-glycerol 3-phosphate phosphohydrolase, EC 3.1.3.4
   H2O + phosphatidate-LD-PE pool => 1,2-diacylglycerol-LD-PE pool + Pi  (cytosol)
   Genes: PLPP1

4878. CDPethanolamine:1,2-diacylglycerol ethanolaminephosphotransferase, EC 2.7.8.1
   1,2-diacylglycerol-LD-PE pool + CDP-ethanolamine => CMP + H+ + PE-LD pool  (cytosol)
   Genes: SELENOI

4879. phosphatidylethanolamine phosphatidohydrolase, EC 3.1.4.4
   H2O + PE-LD pool => ethanolamine + H+ + phosphatidate-LD-PE pool  (cytosol)
   Genes: PLD2

4880. ATP:ethanolamine O-phosphotransferase, EC 2.7.1.82
   ATP + ethanolamine => ADP + ethanolamine-phosphate + H+  (cytosol)
   Genes: ETNK1

4881. S-Adenosyl-L-methionine:ethanolamine-phosphate N-methyltransferase, EC 2.1.1.103
   ethanolamine-phosphate + SAM => H+ + N-methylethanolamine-phosphate + SAH  (cytosol)
   Genes: CYP27A1

4882. S-Adenosyl-L-methionine:methylethanolamine phosphate N-methyltransferase, EC 2.1.1.103
   N-methylethanolamine-phosphate + SAM => 2 H+ + phosphodimethylethanolamine + SAH  (cytosol)
   Genes: CYP27A1

4883. S-Adenosyl-L-methionine:phosphodimethylethanolamine N-methyltransferase, EC 2.1.1.103
   phosphodimethylethanolamine + SAM => phosphocholine + SAH  (cytosol)
   Genes: CYP27A1

4884. Phosphocholine phosphohydrolase, EC 3.1.3.75
   H2O + phosphocholine => choline + Pi  (cytosol)
   Genes: PHOSPHO1

4885. ATP:ethanolamine O-phosphotransferase, EC 2.7.1.82
   ATP + ethanolamine => ADP + ethanolamine-phosphate + H+  (cytosol)
   Genes: ETNK2

4886. fatty acylamide amidohydrolase, EC 3.5.1.99
   arachidonate + ethanolamine => anandamide + H2O  (cytosol)
   Genes: FAAH

4887. 1,2-diacyl-sn-glycerol 3-phosphate phosphohydrolase, EC 3.1.3.4
   H2O + phosphatidate-LD-PE pool => 1,2-diacylglycerol-LD-PE pool + Pi  (cytosol)
   Genes: PLPP3

4888. 1,2-diacyl-sn-glycerol acylhydrolase, EC 3.1.1.3
   1,2-diacylglycerol-LD-PE pool + H2O => 1-acylglycerol-LD-PE pool + H+ + fatty acid pool  (cytosol)
   Genes: PNPLA4

4889. ATP:acylglycerol 3-phosphotransferase, EC 2.7.1.94
   1-acylglycerol-LD-PE pool + ATP => ADP + H+ + 1-acylglycerol-3P pool  (cytosol)
   Genes: AGK

4890. acyl-CoA:1-acyl-sn-glycerol-3-phosphate 2-O-acyltransferase, EC 2.3.1.51
   1-acylglycerol-3P pool + acyl-CoA pool => CoA + phosphatidate-LD-PE pool  (cytosol)
   Genes: AGPAT4

4891. 1,2-diacyl-sn-glycerol 3-phosphate phosphohydrolase, EC 3.1.3.4
   H2O + phosphatidate-LD-PE pool => 1,2-diacylglycerol-LD-PE pool + Pi  (cytosol)
   Genes: PLPP4

4892. 1,2-diacyl-sn-glycerol acylhydrolase, EC 3.1.1.3
   1,2-diacylglycerol-LD-PE pool + H2O => 1-acylglycerol-LD-PE pool + H+ + fatty acid pool  (cytosol)
   Genes: PNLIP

4893. 1-acylglycerol acylhydrolase, EC 3.1.1.23
   1-acylglycerol-LD-PE pool + H2O => glycerol + H+ + fatty acid pool  (cytosol)
   Genes: MGLL

4894. 1-acylglycerol acylhydrolase, EC 3.1.1.23
   1-acylglycerol-LD-PE pool + H2O => glycerol + H+ + fatty acid pool  (cytosol)
   Genes: ABHD12

4895. 1-acylglycerol acylhydrolase, EC 3.1.1.23
   1-acylglycerol-LD-PE pool + H2O => glycerol + H+ + fatty acid pool  (cytosol)
   Genes: ABHD6

4896. 1,2-diacyl-sn-glycerol acylhydrolase, EC 3.1.1.3
   1,2-diacylglycerol-LD-PE pool + H2O => 1-acylglycerol-LD-PE pool + H+ + fatty acid pool  (cytosol)
   Genes: PNPLA2

4897. 1,2-diacyl-sn-glycerol acylhydrolase, EC 3.1.1.3
   1,2-diacylglycerol-LD-PE pool + H2O => 1-acylglycerol-LD-PE pool + H+ + fatty acid pool  (cytosol)
   Genes: LIPF

4898. 1,2-diacyl-sn-glycerol acylhydrolase, EC 3.1.1.3
   1,2-diacylglycerol-LD-PE pool + H2O => 1-acylglycerol-LD-PE pool + H+ + fatty acid pool  (cytosol)
   Genes: PNLIPRP1

4899. 1,2-diacyl-sn-glycerol acylhydrolase, EC 3.1.1.3
   1,2-diacylglycerol-LD-PE pool + H2O => 1-acylglycerol-LD-PE pool + H+ + fatty acid pool  (cytosol)
   Genes: PNLIPRP3

4900. 1,2-diacyl-sn-glycerol acylhydrolase, EC 3.1.1.3
   1,2-diacylglycerol-LD-PE pool + H2O => 1-acylglycerol-LD-PE pool + H+ + fatty acid pool  (cytosol)
   Genes: PNLIPRP2

4901. 1,2-diacyl-sn-glycerol acylhydrolase, EC 3.1.1.3
   1,2-diacylglycerol-LD-PE pool + H2O => 1-acylglycerol-LD-PE pool + H+ + fatty acid pool  (cytosol)
   Genes: LIPE

4902. 1,2-diacyl-sn-glycerol acylhydrolase, EC 3.1.1.3
   1,2-diacylglycerol-LD-PE pool + H2O => 1-acylglycerol-LD-PE pool + H+ + fatty acid pool  (cytosol)
   Genes: PNPLA3

4903. 1,2-diacyl-sn-glycerol acylhydrolase, EC 3.1.1.3
   1,2-diacylglycerol-LD-PE pool + H2O => 1-acylglycerol-LD-PE pool + H+ + fatty acid pool  (cytosol)
   Genes: LIPG

4904. 1,2-diacyl-sn-glycerol acylhydrolase, EC 3.1.1.3
   1,2-diacylglycerol-LD-PE pool + H2O => 1-acylglycerol-LD-PE pool + H+ + fatty acid pool  (cytosol)
   Genes: AADAC

4905. 1,2-diacyl-sn-glycerol acylhydrolase, EC 3.1.1.3
   1,2-diacylglycerol-LD-PE pool + H2O => 1-acylglycerol-LD-PE pool + H+ + fatty acid pool  (cytosol)
   Genes: DAGLA

4906. 1,2-diacyl-sn-glycerol acylhydrolase, EC 3.1.1.3
   1,2-diacylglycerol-LD-PE pool + H2O => 1-acylglycerol-LD-PE pool + H+ + fatty acid pool  (cytosol)
   Genes: DAGLB

4907. 1,2-diacyl-sn-glycerol acylhydrolase, EC 3.1.1.3
   1,2-diacylglycerol-LD-PE pool + H2O => 1-acylglycerol-LD-PE pool + H+ + fatty acid pool  (cytosol)
   Genes: LIPC

4908. 1,2-diacyl-sn-glycerol acylhydrolase, EC 3.1.1.3
   1,2-diacylglycerol-LD-PE pool + H2O => 1-acylglycerol-LD-PE pool + H+ + fatty acid pool  (cytosol)
   Genes: CEL

4909. 1,2-diacyl-sn-glycerol 3-phosphate phosphohydrolase, EC 3.1.3.4
   H2O + phosphatidate-LD-PE pool => 1,2-diacylglycerol-LD-PE pool + Pi  (cytosol)
   Genes: LPIN2

4910. 1,2-diacyl-sn-glycerol 3-phosphate phosphohydrolase, EC 3.1.3.4
   H2O + phosphatidate-LD-PE pool => 1,2-diacylglycerol-LD-PE pool + Pi  (cytosol)
   Genes: PLPPR2

4911. 1,2-diacyl-sn-glycerol 3-phosphate phosphohydrolase, EC 3.1.3.4
   H2O + phosphatidate-LD-PE pool => 1,2-diacylglycerol-LD-PE pool + Pi  (cytosol)
   Genes: PLPPR4

4912. 1,2-diacyl-sn-glycerol 3-phosphate phosphohydrolase, EC 3.1.3.4
   H2O + phosphatidate-LD-PE pool => 1,2-diacylglycerol-LD-PE pool + Pi  (cytosol)
   Genes: PLPPR3

4913. 1,2-diacyl-sn-glycerol 3-phosphate phosphohydrolase, EC 3.1.3.4
   H2O + phosphatidate-LD-PE pool => 1,2-diacylglycerol-LD-PE pool + Pi  (cytosol)
   Genes: LPIN3

4914. 1,2-diacyl-sn-glycerol 3-phosphate phosphohydrolase, EC 3.1.3.4
   H2O + phosphatidate-LD-PE pool => 1,2-diacylglycerol-LD-PE pool + Pi  (cytosol)
   Genes: LPIN1

4915. 1,2-diacyl-sn-glycerol 3-phosphate phosphohydrolase, EC 3.1.3.4
   H2O + phosphatidate-LD-PE pool => 1,2-diacylglycerol-LD-PE pool + Pi  (cytosol)
   Genes: PLPP2

4916. 1,2-diacyl-sn-glycerol 3-phosphate phosphohydrolase, EC 3.1.3.4
   H2O + phosphatidate-LD-PE pool => 1,2-diacylglycerol-LD-PE pool + Pi  (cytosol)
   Genes: PLPP5

4917. (reversible)
   H+ + N-retinylidene-N-retinylethanolamine + phosphatidate-LD-PE pool => A2PE + H2O  (cytosol)

4918. (reversible)
   A2PE + FADH2 => A2PE-H2 + FAD  (cytosol)

4919. MAR06691
   A2PE-H2 + H2O => APE + H+ + retinal  (cytosol)

4920. MAR06690
   APE + H+ + H2O => PE-LD pool + retinal  (cytosol)

4921. phosphatidylethanolamine 2-acylhydrolase, EC 3.1.1.4
   H2O + PE-LD pool => 1-acyl-PE pool + H+ + fatty acid pool  (cytosol)
   Genes: PLA2G10

4922. Acyl-CoA:1-acyl-sn-glycero-3-phosphoethanolamine O-acyltransferase, EC 2.3.1.23
   1-acyl-PE pool + acyl-CoA pool => CoA + PE-LD pool  (cytosol)
   Genes: LPCAT2

4923. phosphatidylethanolamine 2-acylhydrolase, EC 3.1.1.4
   H2O + PE-LD pool => 1-acyl-PE pool + H+ + fatty acid pool  (cytosol)
   Genes: PLB1

4924. Acyl-CoA:1-acyl-sn-glycero-3-phosphoethanolamine O-acyltransferase, EC 2.3.1.23
   1-acyl-PE pool + acyl-CoA pool => CoA + PE-LD pool  (cytosol)
   Genes: LPCAT3

4925. phosphatidylethanolamine 2-acylhydrolase, EC 3.1.1.4
   H2O + PE-LD pool => 1-acyl-PE pool + H+ + fatty acid pool  (cytosol)
   Genes: PLA2G4F

4926. Acyl-CoA:1-acyl-sn-glycero-3-phosphoethanolamine O-acyltransferase, EC 2.3.1.23
   1-acyl-PE pool + acyl-CoA pool => CoA + PE-LD pool  (cytosol)
   Genes: LPCAT1

4927. phosphatidylethanolamine 2-acylhydrolase, EC 3.1.1.4
   H2O + PE-LD pool => 1-acyl-PE pool + H+ + fatty acid pool  (cytosol)
   Genes: PLA2G1B

4928. Acyl-CoA:1-acyl-sn-glycero-3-phosphoethanolamine O-acyltransferase, EC 2.3.1.23
   1-acyl-PE pool + acyl-CoA pool => CoA + PE-LD pool  (cytosol)
   Genes: LPCAT4

4929. phosphatidylethanolamine 2-acylhydrolase, EC 3.1.1.4
   H2O + PE-LD pool => 1-acyl-PE pool + H+ + fatty acid pool  (cytosol)
   Genes: PLAAT3

4930. 1-Acyl-sn-glycero-3-phosphoethanolamine aldehydohydrolase, EC 3.1.1.5
   1-acyl-PE pool + H2O => H+ + sn-glycerol-3-PE + fatty acid pool  (cytosol)
   Genes: LYPLA2

4931. sn-Glycero-3-phosphoethanolamine glycerophosphohydrolase, EC 3.1.4.2
   H2O + sn-glycerol-3-PE => ethanolamine + H+ + sn-glycerol-3-phosphate  (cytosol)
   Genes: GPCPD1

4932. 1-Acyl-sn-glycero-3-phosphoethanolamine aldehydohydrolase, EC 3.1.1.5
   1-acyl-PE pool + H2O => H+ + sn-glycerol-3-PE + fatty acid pool  (cytosol)
   Genes: CLCF1

4933. 1-Acyl-sn-glycero-3-phosphoethanolamine aldehydohydrolase, EC 3.1.1.5
   1-acyl-PE pool + H2O => H+ + sn-glycerol-3-PE + fatty acid pool  (cytosol)
   Genes: PNPLA6

4934. 1-Acyl-sn-glycero-3-phosphoethanolamine aldehydohydrolase, EC 3.1.1.5
   1-acyl-PE pool + H2O => H+ + sn-glycerol-3-PE + fatty acid pool  (cytosol)
   Genes: PLA2G15

4935. 1-Acyl-sn-glycero-3-phosphoethanolamine aldehydohydrolase, EC 3.1.1.5
   1-acyl-PE pool + H2O => H+ + sn-glycerol-3-PE + fatty acid pool  (cytosol)
   Genes: PLA2G4A

4936. 1-Acyl-sn-glycero-3-phosphoethanolamine aldehydohydrolase, EC 3.1.1.5
   1-acyl-PE pool + H2O => H+ + sn-glycerol-3-PE + fatty acid pool  (cytosol)
   Genes: LYPLA1

4937. 1-Acyl-sn-glycero-3-phosphoethanolamine aldehydohydrolase, EC 3.1.1.5
   1-acyl-PE pool + H2O => H+ + sn-glycerol-3-PE + fatty acid pool  (cytosol)
   Genes: PNPLA7

4938. 1-Acyl-sn-glycero-3-phosphoethanolamine aldehydohydrolase, EC 3.1.1.5
   1-acyl-PE pool + H2O => H+ + sn-glycerol-3-PE + fatty acid pool  (cytosol)
   Genes: PNPLA8

4939. 1-Acyl-sn-glycero-3-phosphoethanolamine aldehydohydrolase, EC 3.1.1.5
   1-acyl-PE pool + H2O => H+ + sn-glycerol-3-PE + fatty acid pool  (cytosol)
   Genes: PLB1

4940. 1-Acyl-sn-glycero-3-phosphoethanolamine aldehydohydrolase, EC 3.1.1.5
   1-acyl-PE pool + H2O => H+ + sn-glycerol-3-PE + fatty acid pool  (cytosol)
   Genes: ASPG

4941. phosphatidylethanolamine 2-acylhydrolase, EC 3.1.1.4
   H2O + PE-LD pool => 1-acyl-PE pool + H+ + fatty acid pool  (cytosol)
   Genes: PLA2G6

4942. phosphatidylethanolamine 2-acylhydrolase, EC 3.1.1.4
   H2O + PE-LD pool => 1-acyl-PE pool + H+ + fatty acid pool  (cytosol)
   Genes: PLA2G4E

4943. phosphatidylethanolamine 2-acylhydrolase, EC 3.1.1.4
   H2O + PE-LD pool => 1-acyl-PE pool + H+ + fatty acid pool  (cytosol)
   Genes: PLA2G2A

4944. phosphatidylethanolamine 2-acylhydrolase, EC 3.1.1.4
   H2O + PE-LD pool => 1-acyl-PE pool + H+ + fatty acid pool  (cytosol)
   Genes: PLA2G2E

4945. phosphatidylethanolamine 2-acylhydrolase, EC 3.1.1.4
   H2O + PE-LD pool => 1-acyl-PE pool + H+ + fatty acid pool  (cytosol)
   Genes: PLA2G4B

4946. phosphatidylethanolamine 2-acylhydrolase, EC 3.1.1.4
   H2O + PE-LD pool => 1-acyl-PE pool + H+ + fatty acid pool  (cytosol)
   Genes: PLA2G3

4947. phosphatidylethanolamine 2-acylhydrolase, EC 3.1.1.4
   H2O + PE-LD pool => 1-acyl-PE pool + H+ + fatty acid pool  (cytosol)
   Genes: PLA2G4C

4948. phosphatidylethanolamine 2-acylhydrolase, EC 3.1.1.4
   H2O + PE-LD pool => 1-acyl-PE pool + H+ + fatty acid pool  (cytosol)
   Genes: PLA2G4A

4949. phosphatidylethanolamine 2-acylhydrolase, EC 3.1.1.4
   H2O + PE-LD pool => 1-acyl-PE pool + H+ + fatty acid pool  (cytosol)
   Genes: PLA2G2D

4950. phosphatidylethanolamine 2-acylhydrolase, EC 3.1.1.4
   H2O + PE-LD pool => 1-acyl-PE pool + H+ + fatty acid pool  (cytosol)
   Genes: PLA2G12A

4951. phosphatidylethanolamine 2-acylhydrolase, EC 3.1.1.4
   H2O + PE-LD pool => 1-acyl-PE pool + H+ + fatty acid pool  (cytosol)
   Genes: PLA2G5

4952. phosphatidylethanolamine 2-acylhydrolase, EC 3.1.1.4
   H2O + PE-LD pool => 1-acyl-PE pool + H+ + fatty acid pool  (cytosol)
   Genes: PLA2G2F

4953. phosphatidylethanolamine 2-acylhydrolase, EC 3.1.1.4
   H2O + PE-LD pool => 1-acyl-PE pool + H+ + fatty acid pool  (cytosol)
   Genes: PLA2G4D

4954. S-adenosyl-L-methionine:phosphatidylethanolamine N-methyltransferase, EC 2.1.1.17
   PE-LD pool + SAM => H+ + PE-NME-LD pool + SAH  (cytosol)
   Genes: PEMT

4955. S-adenosyl-L-methionine:phosphatidyl-N-methylethanolamine N-methyltransferase, EC 2.1.1.17
   PE-NME-LD pool + SAM => H+ + PPE-NME2-LD pool + SAH  (cytosol)
   Genes: PEMT

4956. S-adenosyl-L-methionine:phosphatidyl-N-dimethylethanolamine N-methyltransferase, EC 2.1.1.17
   PPE-NME2-LD pool + SAM => H+ + PC-LD pool + SAH  (cytosol)
   Genes: PEMT

4957. phosphatidylcholine phosphatidohydrolase, EC 3.1.4.4
   H2O + PC-LD pool => choline + H+ + phosphatidate-LD-PC pool  (cytosol)
   Genes: PLD6

4958. phosphatidylcholine 2-acylhydrolase, EC 3.1.1.4
   H2O + PC-LD pool => 2-lysolecithin pool + H+ + fatty acid pool  (cytosol)
   Genes: PLA2G10

4959. Acyl-CoA:1-acyl-sn-glycero-3-phosphocholine O-acyltransferase, EC 2.3.1.23
   2-lysolecithin pool + acyl-CoA pool => CoA + PC-LD pool  (cytosol)
   Genes: LPCAT3

4960. phosphatidylcholine 2-acylhydrolase, EC 3.1.1.4
   H2O + PC-LD pool => 2-lysolecithin pool + H+ + fatty acid pool  (cytosol)
   Genes: PLB1

4961. Acyl-CoA:1-acyl-sn-glycero-3-phosphocholine O-acyltransferase, EC 2.3.1.23
   2-lysolecithin pool + acyl-CoA pool => CoA + PC-LD pool  (cytosol)
   Genes: LPCAT1

4962. phosphatidylcholine 2-acylhydrolase, EC 3.1.1.4
   H2O + PC-LD pool => 2-lysolecithin pool + H+ + fatty acid pool  (cytosol)
   Genes: PLA2G4F

4963. Acyl-CoA:1-acyl-sn-glycero-3-phosphocholine O-acyltransferase, EC 2.3.1.23
   2-lysolecithin pool + acyl-CoA pool => CoA + PC-LD pool  (cytosol)
   Genes: LPCAT4

4964. phosphatidylcholine 2-acylhydrolase, EC 3.1.1.4
   H2O + PC-LD pool => 2-lysolecithin pool + H+ + fatty acid pool  (cytosol)
   Genes: PLA2G1B

4965. 1-Acyl-sn-glycero-3-phosphocholine acylhydrolase, EC 3.1.1.5
   2-lysolecithin pool + H2O => H+ + sn-glycerol-3-PC + fatty acid pool  (cytosol)
   Genes: LYPLA2

4966. sn-Glycero-3-phosphocholine glycerophosphohydrolase, EC 3.1.4.2
   H2O + sn-glycerol-3-PC => choline + H+ + sn-glycerol-3-phosphate  (cytosol)
   Genes: GPCPD1

4967. sn-Glycero-3-phosphocholine cholinephosphohydrolase, EC 3.1.4.38
   H2O + sn-glycerol-3-PC => glycerol + H+ + phosphocholine  (cytosol)
   Genes: ENPP6

4968. Glycerophosphocholine Phosphodiesterase, EC 3.1.4.2
   H2O + sn-glycerol-3-PC => choline + H+ + Glycerol 2-Phosphate  (cytosol)
   Genes: GPCPD1

4969. 1-Acyl-sn-glycero-3-phosphocholine acylhydrolase, EC 3.1.1.5
   2-lysolecithin pool + H2O => H+ + sn-glycerol-3-PC + fatty acid pool  (cytosol)
   Genes: CLCF1

4970. 1-Acyl-sn-glycero-3-phosphocholine acylhydrolase, EC 3.1.1.5
   2-lysolecithin pool + H2O => H+ + sn-glycerol-3-PC + fatty acid pool  (cytosol)
   Genes: PNPLA6

4971. 1-Acyl-sn-glycero-3-phosphocholine acylhydrolase, EC 3.1.1.5
   2-lysolecithin pool + H2O => H+ + sn-glycerol-3-PC + fatty acid pool  (cytosol)
   Genes: PLA2G15

4972. 1-Acyl-sn-glycero-3-phosphocholine acylhydrolase, EC 3.1.1.5
   2-lysolecithin pool + H2O => H+ + sn-glycerol-3-PC + fatty acid pool  (cytosol)
   Genes: PLA2G4A

4973. 1-Acyl-sn-glycero-3-phosphocholine acylhydrolase, EC 3.1.1.5
   2-lysolecithin pool + H2O => H+ + sn-glycerol-3-PC + fatty acid pool  (cytosol)
   Genes: LYPLA1

4974. 1-Acyl-sn-glycero-3-phosphocholine acylhydrolase, EC 3.1.1.5
   2-lysolecithin pool + H2O => H+ + sn-glycerol-3-PC + fatty acid pool  (cytosol)
   Genes: PNPLA7

4975. 1-Acyl-sn-glycero-3-phosphocholine acylhydrolase, EC 3.1.1.5
   2-lysolecithin pool + H2O => H+ + sn-glycerol-3-PC + fatty acid pool  (cytosol)
   Genes: PNPLA8

4976. 1-Acyl-sn-glycero-3-phosphocholine acylhydrolase, EC 3.1.1.5
   2-lysolecithin pool + H2O => H+ + sn-glycerol-3-PC + fatty acid pool  (cytosol)
   Genes: PLB1

4977. 1-Acyl-sn-glycero-3-phosphocholine acylhydrolase, EC 3.1.1.5
   2-lysolecithin pool + H2O => H+ + sn-glycerol-3-PC + fatty acid pool  (cytosol)
   Genes: ASPG

4978. phosphatidylcholine 2-acylhydrolase, EC 3.1.1.4
   H2O + PC-LD pool => 2-lysolecithin pool + H+ + fatty acid pool  (cytosol)
   Genes: PLAAT3

4979. phosphatidylcholine 2-acylhydrolase, EC 3.1.1.4
   H2O + PC-LD pool => 2-lysolecithin pool + H+ + fatty acid pool  (cytosol)
   Genes: PLA2G6

4980. phosphatidylcholine 2-acylhydrolase, EC 3.1.1.4
   H2O + PC-LD pool => 2-lysolecithin pool + H+ + fatty acid pool  (cytosol)
   Genes: PLA2G4E

4981. phosphatidylcholine 2-acylhydrolase, EC 3.1.1.4
   H2O + PC-LD pool => 2-lysolecithin pool + H+ + fatty acid pool  (cytosol)
   Genes: PLA2G2A

4982. phosphatidylcholine 2-acylhydrolase, EC 3.1.1.4
   H2O + PC-LD pool => 2-lysolecithin pool + H+ + fatty acid pool  (cytosol)
   Genes: PLA2G2E

4983. phosphatidylcholine 2-acylhydrolase, EC 3.1.1.4
   H2O + PC-LD pool => 2-lysolecithin pool + H+ + fatty acid pool  (cytosol)
   Genes: PLA2G4B

4984. phosphatidylcholine 2-acylhydrolase, EC 3.1.1.4
   H2O + PC-LD pool => 2-lysolecithin pool + H+ + fatty acid pool  (cytosol)
   Genes: PLA2G3

4985. phosphatidylcholine 2-acylhydrolase, EC 3.1.1.4
   H2O + PC-LD pool => 2-lysolecithin pool + H+ + fatty acid pool  (cytosol)
   Genes: PLA2G4C

4986. phosphatidylcholine 2-acylhydrolase, EC 3.1.1.4
   H2O + PC-LD pool => 2-lysolecithin pool + H+ + fatty acid pool  (cytosol)
   Genes: PLA2G4A

4987. phosphatidylcholine 2-acylhydrolase, EC 3.1.1.4
   H2O + PC-LD pool => 2-lysolecithin pool + H+ + fatty acid pool  (cytosol)
   Genes: PLA2G2D

4988. phosphatidylcholine 2-acylhydrolase, EC 3.1.1.4
   H2O + PC-LD pool => 2-lysolecithin pool + H+ + fatty acid pool  (cytosol)
   Genes: PLA2G12A

4989. phosphatidylcholine 2-acylhydrolase, EC 3.1.1.4
   H2O + PC-LD pool => 2-lysolecithin pool + H+ + fatty acid pool  (cytosol)
   Genes: PLA2G5

4990. phosphatidylcholine 2-acylhydrolase, EC 3.1.1.4
   H2O + PC-LD pool => 2-lysolecithin pool + H+ + fatty acid pool  (cytosol)
   Genes: PLA2G2F

4991. phosphatidylcholine 2-acylhydrolase, EC 3.1.1.4
   H2O + PC-LD pool => 2-lysolecithin pool + H+ + fatty acid pool  (cytosol)
   Genes: PLA2G4D

4992. Lecithin Retinol Acyltransferase
   PC-LD pool + retinol => 2-lysolecithin pool + retinyl-ester  (cytosol)
   Genes: LRAT

4993. MAR06636_EXP_1, EC 3.1.1.1, 3.1.1.3
   H2O + retinyl-ester => H+ + retinol + fatty acid pool  (cytosol)
   Genes: PNPLA4

4994. retinol: NADP+ oxidoreductase, EC 1.1.1.300
   NADP+ + retinol => H+ + NADPH + retinal  (cytosol)
   Genes: RDH11

4995. retinal:NAD+ oxidoreductase, EC 1.2.1.36
   H2O + NAD+ + retinal => 2 H+ + NADH + retinoate  (cytosol)
   Genes: ALDH1A2

4996. MAR06657_EXP_1, EC 1.14.14.1
   H+ + NADPH + O2 + retinoate => 18-hydroxy-all-trans-retinoate + H2O + NADP+  (cytosol)
   Genes: CYP3A43

4997. MAR00023
   11-cis-retinol [cytosol] + 18-hydroxy-all-trans-retinoate [cytosol] + 18-hydroxy-all-trans-retinoate [endoplasmic reticulum] + 4-hydroxyvitamin A1 [cytosol] + 4-hydroxyvitamin A1 [endoplasmic reticulum] + 4-OH-13-cis-retinal [cytosol] + 4-OH-13-cis-retinal [endoplasmic reticulum] + 4-OH-retinal [cytosol] + 4-OH-retinal [endoplasmic reticulum] + 4-oxo-13-cis-retinoate [endoplasmic reticulum] + 4-oxo-9-cis-retinal [cytosol] + 4-oxo-9-cis-retinal [endoplasmic reticulum] + 4-oxo-9-cis-retinoyl-beta-glucuronide [cytosol] + 4-oxo-9-cis-retinoyl-beta-glucuronide [endoplasmic reticulum] + 4-oxo-all-trans-retinoate [cytosol] + 4-oxo-all-trans-retinoate [endoplasmic reticulum] + 4-oxoretinol [cytosol] + 5,8-epoxy-13-cis-retinoate [cytosol] + 9-cis-retinol [cytosol] + N-retinylidene-N-retinylethanolamine [cytosol] => vitamin A derivatives [cytosol]

4998. MAR06657_EXP_10, EC 1.14.14.1
   H+ + NADPH + O2 + retinoate => 18-hydroxy-all-trans-retinoate + H2O + NADP+  (cytosol)
   Genes: CYP2C8

4999. MAR06657_EXP_11, EC 1.14.14.1
   H+ + NADPH + O2 + retinoate => 18-hydroxy-all-trans-retinoate + H2O + NADP+  (cytosol)
   Genes: CYP1A1

5000. MAR06657_EXP_12, EC 1.14.14.1
   H+ + NADPH + O2 + retinoate => 18-hydroxy-all-trans-retinoate + H2O + NADP+  (cytosol)
   Genes: CYP1A2

5001. MAR06657_EXP_13, EC 1.14.14.1
   H+ + NADPH + O2 + retinoate => 18-hydroxy-all-trans-retinoate + H2O + NADP+  (cytosol)
   Genes: CYP4B1

5002. MAR06657_EXP_14, EC 1.14.14.1
   H+ + NADPH + O2 + retinoate => 18-hydroxy-all-trans-retinoate + H2O + NADP+  (cytosol)
   Genes: CYP2U1

5003. MAR06657_EXP_15, EC 1.14.14.1
   H+ + NADPH + O2 + retinoate => 18-hydroxy-all-trans-retinoate + H2O + NADP+  (cytosol)
   Genes: CYP3A4

5004. MAR06657_EXP_16, EC 1.14.14.1
   H+ + NADPH + O2 + retinoate => 18-hydroxy-all-trans-retinoate + H2O + NADP+  (cytosol)
   Genes: CYP3A7

5005. MAR06657_EXP_17, EC 1.14.14.1
   H+ + NADPH + O2 + retinoate => 18-hydroxy-all-trans-retinoate + H2O + NADP+  (cytosol)
   Genes: CYP2C19

5006. MAR06657_EXP_18, EC 1.14.14.1
   H+ + NADPH + O2 + retinoate => 18-hydroxy-all-trans-retinoate + H2O + NADP+  (cytosol)
   Genes: CYP2S1

5007. MAR06657_EXP_19, EC 1.14.14.1
   H+ + NADPH + O2 + retinoate => 18-hydroxy-all-trans-retinoate + H2O + NADP+  (cytosol)
   Genes: CYP4F11

5008. MAR06657_EXP_2, EC 1.14.14.1
   H+ + NADPH + O2 + retinoate => 18-hydroxy-all-trans-retinoate + H2O + NADP+  (cytosol)
   Genes: CYP2D6

5009. MAR06657_EXP_20, EC 1.14.14.1
   H+ + NADPH + O2 + retinoate => 18-hydroxy-all-trans-retinoate + H2O + NADP+  (cytosol)
   Genes: CYP4Z1

5010. MAR06657_EXP_21, EC 1.14.14.1
   H+ + NADPH + O2 + retinoate => 18-hydroxy-all-trans-retinoate + H2O + NADP+  (cytosol)
   Genes: CYP4F12

5011. MAR06657_EXP_22, EC 1.14.14.1
   H+ + NADPH + O2 + retinoate => 18-hydroxy-all-trans-retinoate + H2O + NADP+  (cytosol)
   Genes: CYP4X1

5012. MAR06657_EXP_23, EC 1.14.14.1
   H+ + NADPH + O2 + retinoate => 18-hydroxy-all-trans-retinoate + H2O + NADP+  (cytosol)
   Genes: CYP4F8

5013. MAR06657_EXP_24, EC 1.14.14.1
   H+ + NADPH + O2 + retinoate => 18-hydroxy-all-trans-retinoate + H2O + NADP+  (cytosol)
   Genes: CYP2B6

5014. MAR06657_EXP_25, EC 1.14.14.1
   H+ + NADPH + O2 + retinoate => 18-hydroxy-all-trans-retinoate + H2O + NADP+  (cytosol)
   Genes: CYP2F1

5015. MAR06657_EXP_26, EC 1.14.14.1
   H+ + NADPH + O2 + retinoate => 18-hydroxy-all-trans-retinoate + H2O + NADP+  (cytosol)
   Genes: CYP2A13

5016. MAR06657_EXP_27, EC 1.14.14.1
   H+ + NADPH + O2 + retinoate => 18-hydroxy-all-trans-retinoate + H2O + NADP+  (cytosol)
   Genes: CYP2A7

5017. MAR06657_EXP_28, EC 1.14.14.1
   H+ + NADPH + O2 + retinoate => 18-hydroxy-all-trans-retinoate + H2O + NADP+  (cytosol)
   Genes: CYP2A6

5018. MAR06657_EXP_3, EC 1.14.14.1
   H+ + NADPH + O2 + retinoate => 18-hydroxy-all-trans-retinoate + H2O + NADP+  (cytosol)
   Genes: CYP3A5

5019. MAR06657_EXP_4, EC 1.14.14.1
   H+ + NADPH + O2 + retinoate => 18-hydroxy-all-trans-retinoate + H2O + NADP+  (cytosol)
   Genes: CYP2C18

5020. MAR06657_EXP_5, EC 1.14.14.1
   H+ + NADPH + O2 + retinoate => 18-hydroxy-all-trans-retinoate + H2O + NADP+  (cytosol)
   Genes: CYP2E1

5021. MAR06657_EXP_6, EC 1.14.14.1
   H+ + NADPH + O2 + retinoate => 18-hydroxy-all-trans-retinoate + H2O + NADP+  (cytosol)
   Genes: CYP2J2